One subsystem of AGORA2 Escherichia coli 99 0713, a genome-scale metabolic model of Escherichia coli 99 0713, version 2.01: 1140 reactions (part 1 of 5).

1. 1,5-Diaminopentane diffusion extracellular to periplasm
   1,5-Diaminopentane [extracellular space] ⇌ 1,5-Diaminopentane [periplasm]

2. Lysine/Cadaverine antiporter, periplasmatic
   1,5-Diaminopentane [cytosol] + H+ [periplasm] + L-lysine [periplasm] ⇌ 1,5-Diaminopentane [periplasm] + H+ [cytosol] + L-lysine [cytosol]

3. L-lysine reversible transport via proton symport, periplasmatic
   H+ [periplasm] + L-lysine [periplasm] ⇌ H+ [cytosol] + L-lysine [cytosol]

4. L-lysine transport out via proton antiport (cytoplasm to extracellular), periplasmatic
   H+ [periplasm] + L-lysine [cytosol] → H+ [cytosol] + L-lysine [periplasm]

5. L-lysine diffusion extracellular to periplasm
   L-lysine [extracellular space] ⇌ L-lysine [periplasm]

6. 1,5-Diaminopentane (cadaverine) export, periplasmatic
   1,5-Diaminopentane [cytosol] → 1,5-Diaminopentane [periplasm]

7. 1-hydroxy S-ibuprofen-glucuronide diffusion extracellular to periplasm
   1-hydroxy S-ibuprofen-glucuronide [extracellular space] ⇌ 1-hydroxy S-ibuprofen-glucuronide [periplasm]

8. Glucuronate transport in via proton symport (in),1-hydroxy S-ibuprofen-glucuronide, periplasmatic
   1-hydroxy S-ibuprofen-glucuronide [periplasm] + H+ [periplasm] → 1-hydroxy S-ibuprofen-glucuronide [cytosol] + H+ [cytosol]

9. beta-glucuronidase reaction product export,1-hydroxy S-ibuprofen, periplasmatic
   1-hydroxy S-ibuprofen [cytosol] → 1-hydroxy S-ibuprofen [periplasm]

10. 1-hydroxy S-ibuprofen diffusion extracellular to periplasm
   1-hydroxy S-ibuprofen [extracellular space] ⇌ 1-hydroxy S-ibuprofen [periplasm]

11. 1-OH-midazolam-glucuronide diffusion extracellular to periplasm
   1-OH-midazolam-glucuronide [extracellular space] ⇌ 1-OH-midazolam-glucuronide [periplasm]

12. Glucuronate transport in via proton symport 1-OH-midazolam-glucuronide, periplasmatic
   1-OH-midazolam-glucuronide [periplasm] + H+ [periplasm] → 1-OH-midazolam-glucuronide [cytosol] + H+ [cytosol]

13. beta-glucuronidase reaction product export 1-OH-midazolam, periplasmatic
   1-OH-midazolam [cytosol] → 1-OH-midazolam [periplasm]

14. 1-OH-midazolam diffusion extracellular to periplasm
   1-OH-midazolam [extracellular space] ⇌ 1-OH-midazolam [periplasm]

15. 2-Dehydro-3-deoxy-D-gluconate diffusion extracellular to periplasm
   2-Dehydro-3-deoxy-D-gluconate [extracellular space] ⇌ 2-Dehydro-3-deoxy-D-gluconate [periplasm]

16. 2-dehydro-3-deoxy-D-gluconate transport via proton symport, reversible, periplasmatic
   2-Dehydro-3-deoxy-D-gluconate [periplasm] + H+ [periplasm] ⇌ 2-Dehydro-3-deoxy-D-gluconate [cytosol] + H+ [cytosol]

17. 2-Demethylmenaquinone 8 diffusion extracellular to periplasm
   2-Demethylmenaquinone 8 [extracellular space] ⇌ 2-Demethylmenaquinone 8 [periplasm]

18. 2-Demethylmenaquinone 8 uptake via ABC transporter, periplasmatic
   2-Demethylmenaquinone 8 [periplasm] + ATP [cytosol] + H2O [cytosol] → 2-Demethylmenaquinone 8 [cytosol] + ADP [cytosol] + H+ [cytosol] + phosphate [cytosol]

19. 2-hydroxy-atorvastatin-acyl-glucuronide diffusion extracellular to periplasm
   2-hydroxy-atorvastatin-acyl-glucuronide [extracellular space] ⇌ 2-hydroxy-atorvastatin-acyl-glucuronide [periplasm]

20. Glucuronate transport in via proton symport 2-hydroxy-atorvastatin-acyl-glucuronide, periplasmatic
   2-hydroxy-atorvastatin-acyl-glucuronide [periplasm] + H+ [periplasm] → 2-hydroxy-atorvastatin-acyl-glucuronide [cytosol] + H+ [cytosol]

21. beta-glucuronidase reaction product export 2-hydroxy-atorvastatin-acid / ortho-hydroxy-atorvastatin acid, periplasmatic
   2-hydroxy-atorvastatin-acid / ortho-hydroxy-atorvastatin acid [cytosol] → 2-hydroxy-atorvastatin-acid / ortho-hydroxy-atorvastatin acid [periplasm]

22. 2-hydroxy-atorvastatin-acid / ortho-hydroxy-atorvastatin acid diffusion extracellular to periplasm
   2-hydroxy-atorvastatin-acid / ortho-hydroxy-atorvastatin acid [extracellular space] ⇌ 2-hydroxy-atorvastatin-acid / ortho-hydroxy-atorvastatin acid [periplasm]

23. 2-hydroxy-atorvastatin-lactone-glucuronide diffusion extracellular to periplasm
   2-hydroxy-atorvastatin-lactone-glucuronide [extracellular space] ⇌ 2-hydroxy-atorvastatin-lactone-glucuronide [periplasm]

24. Glucuronate transport in via proton symport 2-hydroxy-atorvastatin-lactone-glucuronide, periplasmatic
   2-hydroxy-atorvastatin-lactone-glucuronide [periplasm] + H+ [periplasm] → 2-hydroxy-atorvastatin-lactone-glucuronide [cytosol] + H+ [cytosol]

25. beta-glucuronidase reaction product export 2-hydroxy-atorvastatin-lactone / ortho-hydroxy-atorvastatin lactone, periplasmatic
   2-hydroxy-atorvastatin-lactone / ortho-hydroxy-atorvastatin lactone [cytosol] → 2-hydroxy-atorvastatin-lactone / ortho-hydroxy-atorvastatin lactone [periplasm]

26. 2-hydroxy-atorvastatin-lactone / ortho-hydroxy-atorvastatin lactone diffusion extracellular to periplasm
   2-hydroxy-atorvastatin-lactone / ortho-hydroxy-atorvastatin lactone [extracellular space] ⇌ 2-hydroxy-atorvastatin-lactone / ortho-hydroxy-atorvastatin lactone [periplasm]

27. 2-hydroxy S-ibuprofen-glucuronide diffusion extracellular to periplasm
   2-hydroxy S-ibuprofen-glucuronide [extracellular space] ⇌ 2-hydroxy S-ibuprofen-glucuronide [periplasm]

28. Glucuronate transport in via proton symport (in),2-hydroxy S-ibuprofen-glucuronide, periplasmatic
   2-hydroxy S-ibuprofen-glucuronide [periplasm] + H+ [periplasm] → 2-hydroxy S-ibuprofen-glucuronide [cytosol] + H+ [cytosol]

29. beta-glucuronidase reaction product export,2-hydroxy-S-ibuprofen, periplasmatic
   2-hydroxy-S-ibuprofen [cytosol] → 2-hydroxy-S-ibuprofen [periplasm]

30. 2-hydroxy-S-ibuprofen diffusion extracellular to periplasm
   2-hydroxy-S-ibuprofen [extracellular space] ⇌ 2-hydroxy-S-ibuprofen [periplasm]

31. 2-Oxobutanoate diffusion extracellular to periplasm
   2-Oxobutanoate [extracellular space] ⇌ 2-Oxobutanoate [periplasm]

32. 2-Oxobutanoate transport via proton symport, reversible, periplasmatic
   2-Oxobutanoate [periplasm] + H+ [periplasm] ⇌ 2-Oxobutanoate [cytosol] + H+ [cytosol]

33. 2-Hydroxy Carbamazepine Glucuronide diffusion extracellular to periplasm
   2-Hydroxy Carbamazepine Glucuronide [extracellular space] ⇌ 2-Hydroxy Carbamazepine Glucuronide [periplasm]

34. Glucuronate transport in via proton symport 2-Hydroxy Carbamazepine Glucuronide, periplasmatic
   2-Hydroxy Carbamazepine Glucuronide [periplasm] + H+ [periplasm] → 2-Hydroxy Carbamazepine Glucuronide [cytosol] + H+ [cytosol]

35. beta-glucuronidase reaction product export 2-Hydroxycarbamazepine, periplasmatic
   2-Hydroxycarbamazepine [cytosol] → 2-Hydroxycarbamazepine [periplasm]

36. 2-Hydroxycarbamazepine diffusion extracellular to periplasm
   2-Hydroxycarbamazepine [extracellular space] ⇌ 2-Hydroxycarbamazepine [periplasm]

37. 2-Hydroxymetronidazole Glucuronide diffusion extracellular to periplasm
   2-Hydroxymetronidazole Glucuronide [extracellular space] ⇌ 2-Hydroxymetronidazole Glucuronide [periplasm]

38. Glucuronate transport in via proton symport 2-Hydroxymetronidazole Glucuronide, periplasmatic
   2-Hydroxymetronidazole Glucuronide [periplasm] + H+ [periplasm] → 2-Hydroxymetronidazole Glucuronide [cytosol] + H+ [cytosol]

39. beta-glucuronidase reaction product export 2-Hydroxymetronidazole, periplasmatic
   2-Hydroxymetronidazole [cytosol] → 2-Hydroxymetronidazole [periplasm]

40. 2-Hydroxymetronidazole diffusion extracellular to periplasm
   2-Hydroxymetronidazole [extracellular space] ⇌ 2-Hydroxymetronidazole [periplasm]

41. L-dopa diffusion extracellular to periplasm
   L-dopa [extracellular space] ⇌ L-dopa [periplasm]

42. L-Dopa/Dopamine antiport, periplasmatic
   L-dopa [periplasm] + Dopamine [cytosol] ⇌ L-dopa [cytosol] + Dopamine [periplasm]

43. Dopamine diffusion extracellular to periplasm
   Dopamine [extracellular space] ⇌ Dopamine [periplasm]

44. 3-hydroxy S-ibuprofen-glucuronide diffusion extracellular to periplasm
   3-hydroxy S-ibuprofen-glucuronide [extracellular space] ⇌ 3-hydroxy S-ibuprofen-glucuronide [periplasm]

45. Glucuronate transport in via proton symport (in),3-hydroxy S-ibuprofen-glucuronide, periplasmatic
   3-hydroxy S-ibuprofen-glucuronide [periplasm] + H+ [periplasm] → 3-hydroxy S-ibuprofen-glucuronide [cytosol] + H+ [cytosol]

46. beta-glucuronidase reaction product export,3-hydroxy S-ibuprofen, periplasmatic
   3-hydroxy S-ibuprofen [cytosol] → 3-hydroxy S-ibuprofen [periplasm]

47. 3-hydroxy S-ibuprofen diffusion extracellular to periplasm
   3-hydroxy S-ibuprofen [extracellular space] ⇌ 3-hydroxy S-ibuprofen [periplasm]

48. beta-glucuronidase reaction product export 3-methoxy-acetaminophen, periplasmatic
   3-methoxy-acetaminophen [cytosol] → 3-methoxy-acetaminophen [periplasm]

49. 3-methoxy-acetaminophen diffusion extracellular to periplasm
   3-methoxy-acetaminophen [extracellular space] ⇌ 3-methoxy-acetaminophen [periplasm]

50. 3-Hydroxy Carbamazepine Glucuronide diffusion extracellular to periplasm
   3-Hydroxy Carbamazepine Glucuronide [extracellular space] ⇌ 3-Hydroxy Carbamazepine Glucuronide [periplasm]

51. Glucuronate transport in via proton symport 3-Hydroxy Carbamazepine Glucuronide, periplasmatic
   3-Hydroxy Carbamazepine Glucuronide [periplasm] + H+ [periplasm] → 3-Hydroxy Carbamazepine Glucuronide [cytosol] + H+ [cytosol]

52. beta-glucuronidase reaction product export 3-Hydroxycarbamazepine, periplasmatic
   3-Hydroxycarbamazepine [cytosol] → 3-Hydroxycarbamazepine [periplasm]

53. 3-Hydroxycarbamazepine diffusion extracellular to periplasm
   3-Hydroxycarbamazepine [extracellular space] ⇌ 3-Hydroxycarbamazepine [periplasm]

54. 3-Hydroxydesloratadine Glucuronide diffusion extracellular to periplasm
   3-Hydroxydesloratadine Glucuronide [extracellular space] ⇌ 3-Hydroxydesloratadine Glucuronide [periplasm]

55. Glucuronate transport in via proton symport 3-Hydroxydesloratadine Glucuronide, periplasmatic
   3-Hydroxydesloratadine Glucuronide [periplasm] + H+ [periplasm] → 3-Hydroxydesloratadine Glucuronide [cytosol] + H+ [cytosol]

56. beta-glucuronidase reaction product export 3-Hydroxydesloratadine, periplasmatic
   3-Hydroxydesloratadine [cytosol] → 3-Hydroxydesloratadine [periplasm]

57. 3-Hydroxydesloratadine diffusion extracellular to periplasm
   3-Hydroxydesloratadine [extracellular space] ⇌ 3-Hydroxydesloratadine [periplasm]

58. 3-Hydroxy N-Desethylamiodarone Glucuronide (3-Hydroxy_MDEA_Glc) (M15) diffusion extracellular to periplasm
   3-Hydroxy N-Desethylamiodarone Glucuronide (3-Hydroxy_MDEA_Glc) (M15) [extracellular space] ⇌ 3-Hydroxy N-Desethylamiodarone Glucuronide (3-Hydroxy_MDEA_Glc) (M15) [periplasm]

59. Glucuronate transport in via proton symport 3-Hydroxy N-Desethylamiodarone Glucuronide (3-Hydroxy_MDEA_Glc) (M15), periplasmatic
   3-Hydroxy N-Desethylamiodarone Glucuronide (3-Hydroxy_MDEA_Glc) (M15) [periplasm] + H+ [periplasm] → 3-Hydroxy N-Desethylamiodarone Glucuronide (3-Hydroxy_MDEA_Glc) (M15) [cytosol] + H+ [cytosol]

60. beta-glucuronidase reaction product export 3-Hydroxy N-Desethylamiodarone (3-Hydroxy_MDEA) (M8), periplasmatic
   3-Hydroxy N-Desethylamiodarone (3-Hydroxy_MDEA) (M8) [cytosol] → 3-Hydroxy N-Desethylamiodarone (3-Hydroxy_MDEA) (M8) [periplasm]

61. 3-Hydroxy N-Desethylamiodarone (3-Hydroxy_MDEA) (M8) diffusion extracellular to periplasm
   3-Hydroxy N-Desethylamiodarone (3-Hydroxy_MDEA) (M8) [extracellular space] ⇌ 3-Hydroxy N-Desethylamiodarone (3-Hydroxy_MDEA) (M8) [periplasm]

62. 3-Hydroxymorphinan O-Glucuronide diffusion extracellular to periplasm
   3-Hydroxymorphinan O-Glucuronide [extracellular space] ⇌ 3-Hydroxymorphinan O-Glucuronide [periplasm]

63. Glucuronate transport in via proton symport 3-Hydroxymorphinan O-Glucuronide, periplasmatic
   3-Hydroxymorphinan O-Glucuronide [periplasm] + H+ [periplasm] → 3-Hydroxymorphinan O-Glucuronide [cytosol] + H+ [cytosol]

64. beta-glucuronidase reaction product export 3-Hydroxymorphinan, periplasmatic
   3-Hydroxymorphinan [cytosol] → 3-Hydroxymorphinan [periplasm]

65. 3-Hydroxymorphinan diffusion extracellular to periplasm
   3-Hydroxymorphinan [extracellular space] ⇌ 3-Hydroxymorphinan [periplasm]

66. 4-Aminobutanoate diffusion extracellular to periplasm
   4-Aminobutanoate [extracellular space] ⇌ 4-Aminobutanoate [periplasm]

67. 4-aminobutyrate reversible transport in via proton symport, irreversible, periplasmatic
   4-Aminobutanoate [periplasm] + H+ [periplasm] → 4-Aminobutanoate [cytosol] + H+ [cytosol]

68. 4-aminobutyrate/glutamate antiport, periplasmatic
   4-Aminobutanoate [cytosol] + L-glutamate [periplasm] ⇌ 4-Aminobutanoate [periplasm] + L-glutamate [cytosol]

69. 4-Aminobenzoate diffusion extracellular to periplasm
   4-Aminobenzoate [extracellular space] ⇌ 4-Aminobenzoate [periplasm]

70. 4-aminobenzoic acid transport via proton symport, periplasmatic
   4-Aminobenzoate [periplasm] + H+ [periplasm] → 4-Aminobenzoate [cytosol] + H+ [cytosol]

71. 4-Dehydroxytempol 1-O-Glucuronide diffusion extracellular to periplasm
   4-Dehydroxytempol 1-O-Glucuronide [extracellular space] ⇌ 4-Dehydroxytempol 1-O-Glucuronide [periplasm]

72. Glucuronate transport in via proton symport 4-Dehydroxytempol 1-O-Glucuronide, periplasmatic
   4-Dehydroxytempol 1-O-Glucuronide [periplasm] + H+ [periplasm] → 4-Dehydroxytempol 1-O-Glucuronide [cytosol] + H+ [cytosol]

73. beta-glucuronidase reaction product export 4-Dehydroxytempol, periplasmatic
   4-Dehydroxytempol [cytosol] → 4-Dehydroxytempol [periplasm]

74. 4-Dehydroxytempol diffusion extracellular to periplasm
   4-Dehydroxytempol [extracellular space] ⇌ 4-Dehydroxytempol [periplasm]

75. 4-OH-midazolam-glucuronide diffusion extracellular to periplasm
   4-OH-midazolam-glucuronide [extracellular space] ⇌ 4-OH-midazolam-glucuronide [periplasm]

76. Glucuronate transport in via proton symport 4-OH-midazolam-glucuronide, periplasmatic
   4-OH-midazolam-glucuronide [periplasm] + H+ [periplasm] → 4-OH-midazolam-glucuronide [cytosol] + H+ [cytosol]

77. beta-glucuronidase reaction product export 4-OH-midazolam, periplasmatic
   4-OH-midazolam [cytosol] → 4-OH-midazolam [periplasm]

78. 4-OH-midazolam diffusion extracellular to periplasm
   4-OH-midazolam [extracellular space] ⇌ 4-OH-midazolam [periplasm]

79. 4-Hydroxydiclofenac Glucuronide diffusion extracellular to periplasm
   4-Hydroxydiclofenac Glucuronide [extracellular space] ⇌ 4-Hydroxydiclofenac Glucuronide [periplasm]

80. Glucuronate transport in via proton symport 4-Hydroxydiclofenac Glucuronide, periplasmatic
   4-Hydroxydiclofenac Glucuronide [periplasm] + H+ [periplasm] → 4-Hydroxydiclofenac Glucuronide [cytosol] + H+ [cytosol]

81. beta-glucuronidase reaction product export 4-Hydroxydiclofenac, periplasmatic
   4-Hydroxydiclofenac [cytosol] → 4-Hydroxydiclofenac [periplasm]

82. 4-Hydroxydiclofenac diffusion extracellular to periplasm
   4-Hydroxydiclofenac [extracellular space] ⇌ 4-Hydroxydiclofenac [periplasm]

83. 4-Hydroxybenzyl Ketoprofen Glucuronide diffusion extracellular to periplasm
   4-Hydroxybenzyl Ketoprofen Glucuronide [extracellular space] ⇌ 4-Hydroxybenzyl Ketoprofen Glucuronide [periplasm]

84. Glucuronate transport in via proton symport 4-Hydroxybenzyl Ketoprofen Glucuronide, periplasmatic
   4-Hydroxybenzyl Ketoprofen Glucuronide [periplasm] + H+ [periplasm] → 4-Hydroxybenzyl Ketoprofen Glucuronide [cytosol] + H+ [cytosol]

85. beta-glucuronidase reaction product export 4-Hydroxybenzyl Ketoprofen, periplasmatic
   4-Hydroxybenzyl Ketoprofen [cytosol] → 4-Hydroxybenzyl Ketoprofen [periplasm]

86. 4-Hydroxybenzyl Ketoprofen diffusion extracellular to periplasm
   4-Hydroxybenzyl Ketoprofen [extracellular space] ⇌ 4-Hydroxybenzyl Ketoprofen [periplasm]

87. 4-Hydroxy Levamisole Glucuronide diffusion extracellular to periplasm
   4-Hydroxy Levamisole Glucuronide [extracellular space] ⇌ 4-Hydroxy Levamisole Glucuronide [periplasm]

88. Glucuronate transport in via proton symport 4-Hydroxy Levamisole Glucuronide, periplasmatic
   4-Hydroxy Levamisole Glucuronide [periplasm] + H+ [periplasm] → 4-Hydroxy Levamisole Glucuronide [cytosol] + H+ [cytosol]

89. beta-glucuronidase reaction product export 4-Hydroxy Levamisole (M1), periplasmatic
   4-Hydroxy Levamisole (M1) [cytosol] → 4-Hydroxy Levamisole (M1) [periplasm]

90. 4-Hydroxy Levamisole (M1) diffusion extracellular to periplasm
   4-Hydroxy Levamisole (M1) [extracellular space] ⇌ 4-Hydroxy Levamisole (M1) [periplasm]

91. 4-Hydroxymethamphetamine Glucuronide diffusion extracellular to periplasm
   4-Hydroxymethamphetamine Glucuronide [extracellular space] ⇌ 4-Hydroxymethamphetamine Glucuronide [periplasm]

92. Glucuronate transport in via proton symport 4-Hydroxymethamphetamine Glucuronide, periplasmatic
   4-Hydroxymethamphetamine Glucuronide [periplasm] + H+ [periplasm] → 4-Hydroxymethamphetamine Glucuronide [cytosol] + H+ [cytosol]

93. beta-glucuronidase reaction product export 4-Hydroxymethamphetamine, periplasmatic
   4-Hydroxymethamphetamine [cytosol] → 4-Hydroxymethamphetamine [periplasm]

94. 4-Hydroxymethamphetamine diffusion extracellular to periplasm
   4-Hydroxymethamphetamine [extracellular space] ⇌ 4-Hydroxymethamphetamine [periplasm]

95. 4-Hydroxypropranolol Glucuronide diffusion extracellular to periplasm
   4-Hydroxypropranolol Glucuronide [extracellular space] ⇌ 4-Hydroxypropranolol Glucuronide [periplasm]

96. Glucuronate transport in via proton symport 4-Hydroxypropranolol Glucuronide, periplasmatic
   4-Hydroxypropranolol Glucuronide [periplasm] + H+ [periplasm] → 4-Hydroxypropranolol Glucuronide [cytosol] + H+ [cytosol]

97. beta-glucuronidase reaction product export 4-Hydroxypropanolol, periplasmatic
   4-Hydroxypropanolol [cytosol] → 4-Hydroxypropanolol [periplasm]

98. 4-Hydroxypropanolol diffusion extracellular to periplasm
   4-Hydroxypropanolol [extracellular space] ⇌ 4-Hydroxypropanolol [periplasm]

99. 4-Hydroxy Triazolam Glucuronide diffusion extracellular to periplasm
   4-Hydroxy Triazolam Glucuronide [extracellular space] ⇌ 4-Hydroxy Triazolam Glucuronide [periplasm]

100. Glucuronate transport in via proton symport 4-Hydroxy Triazolam Glucuronide, periplasmatic
   4-Hydroxy Triazolam Glucuronide [periplasm] + H+ [periplasm] → 4-Hydroxy Triazolam Glucuronide [cytosol] + H+ [cytosol]

101. beta-glucuronidase reaction product export 4-Hydroxytriazolam, periplasmatic
   4-Hydroxytriazolam [cytosol] → 4-Hydroxytriazolam [periplasm]

102. 4-Hydroxytriazolam diffusion extracellular to periplasm
   4-Hydroxytriazolam [extracellular space] ⇌ 4-Hydroxytriazolam [periplasm]

103. 4-Hydroxyvoriconazole Glucuronide diffusion extracellular to periplasm
   4-Hydroxyvoriconazole Glucuronide [extracellular space] ⇌ 4-Hydroxyvoriconazole Glucuronide [periplasm]

104. Glucuronate transport in via proton symport 4-Hydroxyvoriconazole Glucuronide, periplasmatic
   4-Hydroxyvoriconazole Glucuronide [periplasm] + H+ [periplasm] → 4-Hydroxyvoriconazole Glucuronide [cytosol] + H+ [cytosol]

105. beta-glucuronidase reaction product export 4-Hydroxyvoriconazole, periplasmatic
   4-Hydroxyvoriconazole [cytosol] → 4-Hydroxyvoriconazole [periplasm]

106. 4-Hydroxyvoriconazole diffusion extracellular to periplasm
   4-Hydroxyvoriconazole [extracellular space] ⇌ 4-Hydroxyvoriconazole [periplasm]

107. 5-aminosalicylic acid (Mesalamine) diffusion extracellular to periplasm
   5-Aminosalicylic Acid (Mesalamine) [extracellular space] ⇌ 5-Aminosalicylic Acid (Mesalamine) [periplasm]

108. 5-aminosalicylic acid permease, periplasmatic
   5-Aminosalicylic Acid (Mesalamine) [periplasm] ⇌ 5-Aminosalicylic Acid (Mesalamine) [cytosol]

109. 5-Fluorouracil diffusion extracellular to periplasm
   5-Fluorouracil [extracellular space] ⇌ 5-Fluorouracil [periplasm]

110. 5-Fluorouracil transport via Faciliated Diffusion, periplasmatic
   5-Fluorouracil [periplasm] ⇌ 5-Fluorouracil [cytosol]

111. 5-Methyltetrahydrofolate diffusion extracellular to periplasm
   5-Methyltetrahydrofolate [extracellular space] ⇌ 5-Methyltetrahydrofolate [periplasm]

112. 5-hydroxy-fluvastatin-glucuronide diffusion extracellular to periplasm
   5-hydroxy-fluvastatin-glucuronide [extracellular space] ⇌ 5-hydroxy-fluvastatin-glucuronide [periplasm]

113. Glucuronate transport in via proton symport 5-hydroxy-fluvastatin-glucuronide, periplasmatic
   5-hydroxy-fluvastatin-glucuronide [periplasm] + H+ [periplasm] → 5-hydroxy-fluvastatin-glucuronide [cytosol] + H+ [cytosol]

114. beta-glucuronidase reaction product export 5-hydroxy-fluvastatin, periplasmatic
   5-hydroxy-fluvastatin [cytosol] → 5-hydroxy-fluvastatin [periplasm]

115. 5-hydroxy-fluvastatin diffusion extracellular to periplasm
   5-hydroxy-fluvastatin [extracellular space] ⇌ 5-hydroxy-fluvastatin [periplasm]

116. 5-Hydroxy-Sulfapyridine-O-Glucuronide diffusion extracellular to periplasm
   5-Hydroxy-Sulfapyridine-O-Glucuronide [extracellular space] ⇌ 5-Hydroxy-Sulfapyridine-O-Glucuronide [periplasm]

117. Glucuronate transport in via proton symport 5-Hydroxy-Sulfapyridine-O-Glucuronide, periplasmatic
   5-Hydroxy-Sulfapyridine-O-Glucuronide [periplasm] + H+ [periplasm] → 5-Hydroxy-Sulfapyridine-O-Glucuronide [cytosol] + H+ [cytosol]

118. beta-glucuronidase reaction product export 5-Hydroxy-Sulfapyridine, periplasmatic
   5-Hydroxy-Sulfapyridine [cytosol] → 5-Hydroxy-Sulfapyridine [periplasm]

119. 5-Hydroxy-Sulfapyridine diffusion extracellular to periplasm
   5-Hydroxy-Sulfapyridine [extracellular space] ⇌ 5-Hydroxy-Sulfapyridine [periplasm]

120. 6-beta-OH-gliclazide-glucuronide diffusion extracellular to periplasm
   6-beta-OH-gliclazide-glucuronide [extracellular space] ⇌ 6-beta-OH-gliclazide-glucuronide [periplasm]

121. Glucuronate transport in via proton symport 6-beta-OH-gliclazide-glucuronide, periplasmatic
   6-beta-OH-gliclazide-glucuronide [periplasm] + H+ [periplasm] → 6-beta-OH-gliclazide-glucuronide [cytosol] + H+ [cytosol]

122. beta-glucuronidase reaction product export 6-beta-OH-gliclazide, periplasmatic
   6-beta-OH-gliclazide [cytosol] → 6-beta-OH-gliclazide [periplasm]

123. 6-beta-OH-gliclazide diffusion extracellular to periplasm
   6-beta-OH-gliclazide [extracellular space] ⇌ 6-beta-OH-gliclazide [periplasm]

124. 6-hydroxy-fluvastatin-glucuronide diffusion extracellular to periplasm
   6-hydroxy-fluvastatin-glucuronide [extracellular space] ⇌ 6-hydroxy-fluvastatin-glucuronide [periplasm]

125. Glucuronate transport in via proton symport 6-hydroxy-fluvastatin-glucuronide, periplasmatic
   6-hydroxy-fluvastatin-glucuronide [periplasm] + H+ [periplasm] → 6-hydroxy-fluvastatin-glucuronide [cytosol] + H+ [cytosol]

126. beta-glucuronidase reaction product export 6-hydroxy-fluvastatin, periplasmatic
   6-hydroxy-fluvastatin [cytosol] → 6-hydroxy-fluvastatin [periplasm]

127. 6-hydroxy-fluvastatin diffusion extracellular to periplasm
   6-hydroxy-fluvastatin [extracellular space] ⇌ 6-hydroxy-fluvastatin [periplasm]

128. 7-Aminoclonazepam diffusion extracellular to periplasm
   7-Aminoclonazepam [extracellular space] ⇌ 7-Aminoclonazepam [periplasm]

129. 7-beta-OH-gliclazide-glucuronide diffusion extracellular to periplasm
   7-beta-OH-gliclazide-glucuronide [extracellular space] ⇌ 7-beta-OH-gliclazide-glucuronide [periplasm]

130. Glucuronate transport in via proton symport (in),7-beta-OH-gliclazide-glucuronide, periplasmatic
   7-beta-OH-gliclazide-glucuronide [periplasm] + H+ [periplasm] → 7-beta-OH-gliclazide-glucuronide [cytosol] + H+ [cytosol]

131. beta-glucuronidase reaction product export,7-beta-OH-gliclazide, periplasmatic
   7-beta-OH-gliclazide [cytosol] → 7-beta-OH-gliclazide [periplasm]

132. 7-beta-OH-gliclazide diffusion extracellular to periplasm
   7-beta-OH-gliclazide [extracellular space] ⇌ 7-beta-OH-gliclazide [periplasm]

133. 7-Dehydrochenodeoxycholate diffusion extracellular to periplasm
   7-Dehydrochenodeoxycholate [extracellular space] ⇌ 7-Dehydrochenodeoxycholate [periplasm]

134. 3alpha,12alpha-Dihydroxy-7-oxo-5beta-cholanate diffusion extracellular to periplasm
   3alpha,12alpha-Dihydroxy-7-oxo-5beta-cholanate [extracellular space] ⇌ 3alpha,12alpha-Dihydroxy-7-oxo-5beta-cholanate [periplasm]

135. Bile acid transport, 7-Dehydrocholate, periplasmatic
   3alpha,12alpha-Dihydroxy-7-oxo-5beta-cholanate [periplasm] + H+ [periplasm] ⇌ 3alpha,12alpha-Dihydroxy-7-oxo-5beta-cholanate [cytosol] + H+ [cytosol]

136. 7-hydroxy-Efavirenz Glucuronide diffusion extracellular to periplasm
   7-hydroxy-Efavirenz Glucuronide [extracellular space] ⇌ 7-hydroxy-Efavirenz Glucuronide [periplasm]

137. Glucuronate transport in via proton symport 7-hydroxy-Efavirenz Glucuronide, periplasmatic
   7-hydroxy-Efavirenz Glucuronide [periplasm] + H+ [periplasm] → 7-hydroxy-Efavirenz Glucuronide [cytosol] + H+ [cytosol]

138. beta-glucuronidase reaction product export 7-hydroxy-Efavirenz, periplasmatic
   7-hydroxy-Efavirenz [cytosol] → 7-hydroxy-Efavirenz [periplasm]

139. 7-hydroxy-Efavirenz diffusion extracellular to periplasm
   7-hydroxy-Efavirenz [extracellular space] ⇌ 7-hydroxy-Efavirenz [periplasm]

140. 8,14-Dihydroxyefavirenz Glucuronide diffusion extracellular to periplasm
   8,14-Dihydroxyefavirenz Glucuronide [extracellular space] ⇌ 8,14-Dihydroxyefavirenz Glucuronide [periplasm]

141. Glucuronate transport in via proton symport 8 14-Dihydroxyefavirenz Glucuronide, periplasmatic
   8,14-Dihydroxyefavirenz Glucuronide [periplasm] + H+ [periplasm] → 8,14-Dihydroxyefavirenz Glucuronide [cytosol] + H+ [cytosol]

142. beta-glucuronidase reaction product export 8 14-Dihydroxyefavirenz, periplasmatic
   8,14-Dihydroxyefavirenz [cytosol] → 8,14-Dihydroxyefavirenz [periplasm]

143. 8,14-Dihydroxyefavirenz diffusion extracellular to periplasm
   8,14-Dihydroxyefavirenz [extracellular space] ⇌ 8,14-Dihydroxyefavirenz [periplasm]

144. 8-hydroxy-Efavirenz Glucuronide diffusion extracellular to periplasm
   8-hydroxy-Efavirenz Glucuronide [extracellular space] ⇌ 8-hydroxy-Efavirenz Glucuronide [periplasm]

145. Glucuronate transport in via proton symport 8-hydroxy-Efavirenz Glucuronide, periplasmatic
   8-hydroxy-Efavirenz Glucuronide [periplasm] + H+ [periplasm] → 8-hydroxy-Efavirenz Glucuronide [cytosol] + H+ [cytosol]

146. beta-glucuronidase reaction product export 8-hydroxy-Efavirenz, periplasmatic
   8-hydroxy-Efavirenz [cytosol] → 8-hydroxy-Efavirenz [periplasm]

147. 8-hydroxy-Efavirenz diffusion extracellular to periplasm
   8-hydroxy-Efavirenz [extracellular space] ⇌ 8-hydroxy-Efavirenz [periplasm]

148. N-Acetyl-5-Aminosalicylic Acid permease, periplasmatic
   N-Acetyl-5-Aminosalicylic Acid [cytosol] ⇌ N-Acetyl-5-Aminosalicylic Acid [periplasm]

149. N-Acetyl-5-Aminosalicylic Acid diffusion extracellular to periplasm
   N-Acetyl-5-Aminosalicylic Acid [extracellular space] ⇌ N-Acetyl-5-Aminosalicylic Acid [periplasm]

150. acetaldehyde diffusion extracellular to periplasm
   Acetaldehyde [extracellular space] ⇌ Acetaldehyde [periplasm]

151. Acetaldehyde Reversible Transport, periplasmatic
   Acetaldehyde [periplasm] ⇌ Acetaldehyde [cytosol]

152. N-acetyl-D-glucosamine diffusion extracellular to periplasm
   N-acetyl-D-glucosamine [extracellular space] ⇌ N-acetyl-D-glucosamine [periplasm]

153. N-Acetyl-D-glucosamine transport via PEP:Pyr PTS, periplasmatic
   N-acetyl-D-glucosamine [periplasm] + Phosphoenolpyruvate [cytosol] → N-acetyl-D-glucosamine 6-phosphate(2-) [cytosol] + Pyruvate [cytosol]

154. N-Acetylisoniazid permease, periplasmatic
   N-Acetylisoniazid [cytosol] ⇌ N-Acetylisoniazid [periplasm]

155. N-Acetylisoniazid diffusion extracellular to periplasm
   N-Acetylisoniazid [extracellular space] ⇌ N-Acetylisoniazid [periplasm]

156. Acetaminophen glucuronide diffusion extracellular to periplasm
   Acetaminophen glucuronide [extracellular space] ⇌ Acetaminophen glucuronide [periplasm]

157. Glucuronate transport in via proton symport Acetaminophen glucuronide, periplasmatic
   Acetaminophen glucuronide [periplasm] + H+ [periplasm] → Acetaminophen glucuronide [cytosol] + H+ [cytosol]

158. Acetaminophen Glucuronide diffusion extracellular to periplasm
   Acetaminophen Glucuronide [extracellular space] ⇌ Acetaminophen Glucuronide [periplasm]

159. Glucuronate transport in via proton symport Acetaminophen Glucuronide, periplasmatic
   Acetaminophen Glucuronide [periplasm] + H+ [periplasm] → Acetaminophen Glucuronide [cytosol] + H+ [cytosol]

160. beta-glucuronidase reaction product export Acetaminophen, periplasmatic
   acetaminophen/ paracetamol [cytosol] → acetaminophen/ paracetamol [periplasm]

161. acetaminophen/ paracetamol diffusion extracellular to periplasm
   acetaminophen/ paracetamol [extracellular space] ⇌ acetaminophen/ paracetamol [periplasm]

162. Acetyl 4-Aminobenzoylglycine Glucuronide diffusion extracellular to periplasm
   Acetyl 4-Aminobenzoylglycine Glucuronide [extracellular space] ⇌ Acetyl 4-Aminobenzoylglycine Glucuronide [periplasm]

163. Glucuronate transport in via proton symport Acetyl 4-Aminobenzoylglycine Glucuronide, periplasmatic
   Acetyl 4-Aminobenzoylglycine Glucuronide [periplasm] + H+ [periplasm] → Acetyl 4-Aminobenzoylglycine Glucuronide [cytosol] + H+ [cytosol]

164. beta-glucuronidase reaction product export Acetyl 4-Aminobenzoylglycine, periplasmatic
   Acetyl 4-Aminobenzoylglycine [cytosol] → Acetyl 4-Aminobenzoylglycine [periplasm]

165. Acetyl 4-Aminobenzoylglycine diffusion extracellular to periplasm
   Acetyl 4-Aminobenzoylglycine [extracellular space] ⇌ Acetyl 4-Aminobenzoylglycine [periplasm]

166. acetate diffusion extracellular to periplasm
   Acetate [extracellular space] ⇌ Acetate [periplasm]

167. acetate transporter, periplasmatic
   Acetate [periplasm] ⇌ Acetate [cytosol]

168. Adenosine diffusion extracellular to periplasm
   Adenosine [extracellular space] ⇌ Adenosine [periplasm]

169. Adenosine Transport Cnt3, periplasmatic
   Adenosine [periplasm] + H+ [periplasm] ⇌ Adenosine [cytosol] + H+ [cytosol]

170. Adenosylcobalamin diffusion extracellular to periplasm
   Adenosylcobalamin [extracellular space] ⇌ Adenosylcobalamin [periplasm]

171. Adenosylcobalamin transport via ABC system, periplasmatic
   Adenosylcobalamin [periplasm] + ATP [cytosol] + H2O [cytosol] → Adenosylcobalamin [cytosol] + ADP [cytosol] + H+ [cytosol] + phosphate [cytosol]

172. Release of B12 by SIMPle Diffusion, periplasmatic
   Adenosylcobalamin [cytosol] → Adenosylcobalamin [periplasm]

173. 2-Oxoglutarate diffusion extracellular to periplasm
   2-Oxoglutarate [extracellular space] ⇌ 2-Oxoglutarate [periplasm]

174. 2-oxoglutarate reversible transport via symport, periplasmatic
   2-Oxoglutarate [periplasm] + H+ [periplasm] ⇌ 2-Oxoglutarate [cytosol] + H+ [cytosol]

175. L-alanyl-L-aspartate diffusion extracellular to periplasm
   L-alanyl-L-aspartate [extracellular space] ⇌ L-alanyl-L-aspartate [periplasm]

176. L-alanyl-L-aspartate transport via ABC system, periplasmatic
   L-alanyl-L-aspartate [periplasm] + ATP [cytosol] + H2O [cytosol] → ADP [cytosol] + L-alanyl-L-aspartate [cytosol] + H+ [cytosol] + phosphate [cytosol]

177. L-alanyl-L-glutamine diffusion extracellular to periplasm
   L-alanyl-L-glutamine [extracellular space] ⇌ L-alanyl-L-glutamine [periplasm]

178. L-alanyl-L-glutamine transport via ABC system, periplasmatic
   L-alanyl-L-glutamine [periplasm] + ATP [cytosol] + H2O [cytosol] → ADP [cytosol] + L-alanyl-L-glutamine [cytosol] + H+ [cytosol] + phosphate [cytosol]

179. L-alanyl-L-glutamate diffusion extracellular to periplasm
   L-alanyl-L-glutamate [extracellular space] ⇌ L-alanyl-L-glutamate [periplasm]

180. L-alanyl-L-glutamate transport via ABC system, periplasmatic
   L-alanyl-L-glutamate [periplasm] + ATP [cytosol] + H2O [cytosol] → ADP [cytosol] + L-alanyl-L-glutamate [cytosol] + H+ [cytosol] + phosphate [cytosol]

181. L-alanylglycine diffusion extracellular to periplasm
   L-alanylglycine [extracellular space] ⇌ L-alanylglycine [periplasm]

182. L-alanylglycine transport via ABC system, periplasmatic
   L-alanylglycine [periplasm] + ATP [cytosol] + H2O [cytosol] → ADP [cytosol] + L-alanylglycine [cytosol] + H+ [cytosol] + phosphate [cytosol]

183. L-alanyl-L-histidine diffusion extracellular to periplasm
   L-alanyl-L-histidine [extracellular space] ⇌ L-alanyl-L-histidine [periplasm]

184. L-alanyl-L-histidine transport via ABC system, periplasmatic
   L-alanyl-L-histidine [periplasm] + ATP [cytosol] + H2O [cytosol] → ADP [cytosol] + L-alanyl-L-histidine [cytosol] + H+ [cytosol] + phosphate [cytosol]

185. L-alanyl-L-leucine diffusion extracellular to periplasm
   L-alanyl-L-leucine [extracellular space] ⇌ L-alanyl-L-leucine [periplasm]

186. L-alanyl-L-leucine transport via ABC system, periplasmatic
   L-alanyl-L-leucine [periplasm] + ATP [cytosol] + H2O [cytosol] → ADP [cytosol] + L-alanyl-L-leucine [cytosol] + H+ [cytosol] + phosphate [cytosol]

187. L-alanyl-L-threonine diffusion extracellular to periplasm
   L-alanyl-L-threonine [extracellular space] ⇌ L-alanyl-L-threonine [periplasm]

188. L-alanyl-L-threonine transport via ABC system, periplasmatic
   L-alanyl-L-threonine [periplasm] + ATP [cytosol] + H2O [cytosol] → ADP [cytosol] + L-alanyl-L-threonine [cytosol] + H+ [cytosol] + phosphate [cytosol]

189. D-alanine diffusion extracellular to periplasm
   D-alanine [extracellular space] ⇌ D-alanine [periplasm]

190. D-Alanine Transport via Proton Symport, periplasmatic
   D-alanine [periplasm] + H+ [periplasm] ⇌ D-alanine [cytosol] + H+ [cytosol]

191. L-alanine diffusion extracellular to periplasm
   L-alanine [extracellular space] ⇌ L-alanine [periplasm]

192. Transport of Alanine via Pat4, periplasmatic
   L-alanine [periplasm] ⇌ L-alanine [cytosol]

193. L-alanine transport in via proton symport, periplasmatic
   L-alanine [periplasm] + H+ [periplasm] → L-alanine [cytosol] + H+ [cytosol]

194. Allantoin diffusion extracellular to periplasm
   Allantoin [extracellular space] ⇌ Allantoin [periplasm]

195. Allatoin transport in via proton symport, periplasmatic
   Allantoin [periplasm] + H+ [periplasm] ⇌ Allantoin [cytosol] + H+ [cytosol]

196. 4-Hydroxyalprazolam Glucuronide diffusion extracellular to periplasm
   4-Hydroxyalprazolam Glucuronide [extracellular space] ⇌ 4-Hydroxyalprazolam Glucuronide [periplasm]

197. Glucuronate transport in via proton symport 4-Hydroxyalprazolam Glucuronide, periplasmatic
   4-Hydroxyalprazolam Glucuronide [periplasm] + H+ [periplasm] → 4-Hydroxyalprazolam Glucuronide [cytosol] + H+ [cytosol]

198. beta-glucuronidase reaction product export 4-Hydroxyalprazolam, periplasmatic
   4-Hydroxyalprazolam [cytosol] → 4-Hydroxyalprazolam [periplasm]

199. 4-Hydroxyalprazolam diffusion extracellular to periplasm
   4-Hydroxyalprazolam [extracellular space] ⇌ 4-Hydroxyalprazolam [periplasm]

200. Alpha-Hydroxyalprazolam Glucuronide diffusion extracellular to periplasm
   Alpha-Hydroxyalprazolam Glucuronide [extracellular space] ⇌ Alpha-Hydroxyalprazolam Glucuronide [periplasm]

201. Glucuronate transport in via proton symport Alpha-Hydroxyalprazolam Glucuronide, periplasmatic
   Alpha-Hydroxyalprazolam Glucuronide [periplasm] + H+ [periplasm] → Alpha-Hydroxyalprazolam Glucuronide [cytosol] + H+ [cytosol]

202. beta-glucuronidase reaction product export Alpha-Hydroxyalprazolam, periplasmatic
   Alpha-Hydroxyalprazolam [cytosol] → Alpha-Hydroxyalprazolam [periplasm]

203. Alpha-Hydroxyalprazolam diffusion extracellular to periplasm
   Alpha-Hydroxyalprazolam [extracellular space] ⇌ Alpha-Hydroxyalprazolam [periplasm]

204. Desmethylalfentanil Glucuronide (AM14 Glucuronide) diffusion extracellular to periplasm
   Desmethylalfentanil Glucuronide (AM14 Glucuronide) [extracellular space] ⇌ Desmethylalfentanil Glucuronide (AM14 Glucuronide) [periplasm]

205. Glucuronate transport in via proton symport Desmethylalfentanil Glucuronide (AM14 Glucuronide), periplasmatic
   Desmethylalfentanil Glucuronide (AM14 Glucuronide) [periplasm] + H+ [periplasm] → Desmethylalfentanil Glucuronide (AM14 Glucuronide) [cytosol] + H+ [cytosol]

206. beta-glucuronidase reaction product export Desmethylalfentanil (AM14), periplasmatic
   Desmethylalfentanil (AM14) [cytosol] → Desmethylalfentanil (AM14) [periplasm]

207. Desmethylalfentanil (AM14) diffusion extracellular to periplasm
   Desmethylalfentanil (AM14) [extracellular space] ⇌ Desmethylalfentanil (AM14) [periplasm]

208. beta-glucuronidase reaction product export AM1c (cyclosporine), periplasmatic
   AM1c (cyclosporine) [cytosol] → AM1c (cyclosporine) [periplasm]

209. AM1c (cyclosporine) diffusion extracellular to periplasm
   AM1c (cyclosporine) [extracellular space] ⇌ AM1c (cyclosporine) [periplasm]

210. AM1c-glucuronide (cyclosporine) diffusion extracellular to periplasm
   AM1c-glucuronide (cyclosporine) [extracellular space] ⇌ AM1c-glucuronide (cyclosporine) [periplasm]

211. Glucuronate transport in via proton symport AM1c-glucuronide (cyclosporine), periplasmatic
   AM1c-glucuronide (cyclosporine) [periplasm] + H+ [periplasm] → AM1c-glucuronide (cyclosporine) [cytosol] + H+ [cytosol]

212. N-(4-Hydroxyphenyl)Propanamide Glucuronide (AM5 Glucuronide) diffusion extracellular to periplasm
   N-(4-Hydroxyphenyl)Propanamide Glucuronide (AM5 Glucuronide) [extracellular space] ⇌ N-(4-Hydroxyphenyl)Propanamide Glucuronide (AM5 Glucuronide) [periplasm]

Subsystem: Transport, periplasmatic